AGORA2 Helicobacter pylori Shi417: Fructose and mannose metabolism
Organism: Helicobacter pylori Shi417
9 reactions and 11 genes.
Reactions are grouped by the subsystem they have in other AGORA2 strains.

- GDP + H+ + D-Mannose 1-phosphate -> GDP-alpha-D-mannose(2-) + phosphate in the cytoplasm. Mannose-1-Phosphate Guanylyltransferase (GDP) (EC 2.7.7.22), encoded by HPSH417_RS00205 or HPSH417_RS00205.
- GDP-alpha-D-mannose(2-) -> GDP-4-dehydro-6-deoxy-alpha-D-mannose(2-) + H2O in the cytoplasm. GDP-D-Mannose Dehydratase (EC 4.2.1.47), encoded by WP_000659885.1 or HPSH417_RS00210.
- GDP-4-dehydro-6-deoxy-alpha-D-mannose(2-) + H+ + NADPH -> GDP-L-fucose(2-) + NADP+ in the cytoplasm. GDP-L-Fucose Synthase (EC 1.1.1.271), encoded by HPSH417_RS00215.
- D-Mannose 1-phosphate <-> D-Mannose 6-phosphate in the cytoplasm. Phosphomannomutase (EC 5.4.2.8), encoded by HPSH417_RS06210.
- D-Mannose 6-phosphate <-> D-Fructose 6-phosphate in the cytoplasm. Mannose-6-Phosphate Isomerase (EC 5.3.1.8), encoded by HPSH417_RS00205.
- H2O + NAD+ + Salicylaldehyde <-> 2 H+ + NADH + Salicylic acid, o-Hydroxybenzoic acid in the cytoplasm. salicylaldehyde:NAD+ oxidoreductase, encoded by HPSH417_RS05755 or WP_000860954.1.
- D-glucose <-> D-Fructose in the cytoplasm. xylose isomerase (EC 5.3.1.5), encoded by WP_000957579.1 or HPSH417_RS05645.
- ATP + D-Fructose -> ADP + D-Fructose 1-phosphate + H+ in the cytoplasm. Ketohexokinase (EC 2.7.1.3), encoded by WP_041199209.1.
- D-Fructose 1-phosphate <-> Dihydroxyacetone phosphate + D-Glyceraldehyde in the cytoplasm. D-Fructose 1-Phosphate D-Glyceraldehyde-3-Phosphate-Lyase (EC 4.1.2.13), encoded by HPSH417_RS00845.